Genome-scale model of Yarrowia lipolytica W29 (Wheeldon-Lab/iyali26_gem), a genome-scale metabolic model of Yarrowia lipolytica: subsystems with one or two reactions

Maintenance
1. ATPase, cytosolic, EC 3.6.1.5
   H2O [cytoplasm] + ATP [cytoplasm] + H+_p+1 [cytoplasm] → phosphate [cytoplasm] + ADP [cytoplasm] + H+_p+1 [extracellular]
   Genes: YALI1_B28659g or YALI1_D18555g

Diphtamide biosynthesis
1. diphthine synthase, EC 2.1.1.98
   S-adenosyl-L-methionine + 2-(3-amino-3-carboxypropyl)-L-histidine → H+_p+1 + S-adenosyl-L-homocysteine + 2-[3-carboxy-3-(methylammonio)propyl]-L-histidine  (cytoplasm)
   Genes: YALI1_F22908g

C5-branched dibasic acid metabolism
1. itaconate-CoA ligase (ADP-forming), EC 6.2.1.5
   ATP + CoA + itaconate ⇌ phosphate + ADP + itaconyl-CoA  (mitochondria)
   Genes: YALI1_D05873g and YALI1_E28575g

Cysteine and methionine metabolism, one carbon pool by folate
1. methionine synthase, EC 2.1.1.13
   5-methyltetrahydrofolate + L-homocysteine → H+_p+1 + L-methionine + THF  (cytoplasm)
   Genes: YALI1_E15659g

Carbon metabolism
1. sedoheptulose 1,7-bisphosphate D-glyceraldehyde-3-phosphate-lyase, EC 4.1.2.13
   sedoheptulose 1,7-bisphosphate ⇌ D-erythrose 4-phosphate + dihydroxyacetone phosphate + 2 H+_p+1  (cytoplasm)
   Genes: YALI1_E30886g

Taurine and hypotaurine metabolism
1. taurine dioxygenase, EC 1.14.11.17
   2-oxoglutarate + oxygen + taurine → CO2 + succinate + sulphite + aminoacetaldehyde  (cytoplasm)
   Genes: YALI1_F30034g

Polyprenyl biosynthesis
1. trans-pentaprenyltranstransferase, EC 2.5.1.-
   isopentenyl diphosphate + pentaprenyl diphosphate → diphosphate + hexaprenyl diphosphate  (mitochondria)
   Genes: YALI1_C26017g

ATPase
1. V-ATPase, Golgi
   3 H+_p+1 [cytoplasm] + H2O [cytoplasm] + ATP [cytoplasm] → phosphate [cytoplasm] + ADP [cytoplasm] + 2 H+_p+1 [Golgi apparatus]
   Genes: (YALI1_A11258g and YALI1_E14125g and YALI1_D00581g and YALI1_E10492g and YALI1_A09766g and YALI1_F20965g and COBRAProtein669 and YALI1_F31854g and YALI1_F21690g and YALI1_E37063g and YALI1_E32332g and COBRAProtein667) or (YALI1_F38820g and YALI1_F13017g)
2. V-ATPase, vacuole
   3 H+_p+1 [cytoplasm] + H2O [cytoplasm] + ATP [cytoplasm] → phosphate [cytoplasm] + ADP [cytoplasm] + 2 H+_p+1 [vacuole]
   Genes: (YALI1_A11258g and YALI1_E14125g and YALI1_D00581g and YALI1_E10492g and YALI1_A09766g and YALI1_F20965g and COBRAProtein669 and YALI1_F31854g and YALI1_F21690g and YALI1_E37063g and YALI1_E32332g and COBRAProtein667) or (YALI1_F38820g and YALI1_F13017g) Closed in the default model.

Fatty acid desaturation
1. palmitoyl-CoA desaturase (n-C16:0CoA - n-C16:1CoA), ER membrane, EC 1.14.19.1
   H+_p+1 + palmitoyl-CoA + oxygen + NADH → palmitoleoyl-CoA + 2 H2O + NAD  (endosomal membrane)
   Genes: YALI1_C07638g
2. stearoyl-CoA desaturase (n-C18:0CoA - n-C18:1CoA), ER membrane, EC 1.14.19.1
   H+_p+1 + stearoyl-CoA + oxygen + NADH → oleoyl-CoA + 2 H2O + NAD  (endosomal membrane)
   Genes: YALI1_C07638g

Transport, ER membrane to nucleus
1. 1-phosphatidyl-1D-myo-inositol transport, ER membrane-nucleus
   1-phosphatidyl-1D-myo-inositol [endosomal membrane] ⇌ 1-phosphatidyl-1D-myo-inositol [nucleus]

Carbohydrate metabolism
1. Salicin 6-phosphate glucohydrolase
   H2O + Salicin-6-phosphate + 2 H+_p+1 → D-glucose 6-phosphate + Salicyl alcohol  (cytoplasm)

Transport, vacuolar
1. L-histidine transport
   L-histidine [cytoplasm] → L-histidine [vacuole (alt)]
   Genes: YALI1_F35690g or YALI1_D29523g or YALI1_E21478g
2. L-lysine transport
   L-lysine [cytoplasm] + H+_p+1 [vacuole] → L-lysine [vacuole]
   Genes: YALI1_F35690g or YALI1_D29523g or YALI1_E21478g

Transport, Endoplasmic reticulum
1. UDP-N-acetyl-alpha-D-glucosamine transport
   UDP-N-acetyl-D-glucosamine [endoplasmic reticulum] ⇌ UDP-N-acetyl-D-glucosamine [cytoplasm]

Transport, Extracellular
1. iron (II) transport
   iron_Fe [extracellular] → iron_Fe [cytoplasm]
   Genes: YALI1_F07747g
2. Decanedioate extracellular transport
   Decanedioate [cytoplasm] → Decanedioate [extracellular]

Nitrogen Metabolism
1. nitrilase
   2 H2O + Indole 3 acetonitrile → ammonium + indole-3-acetate  (cytoplasm)
   Genes: YALI1_B09367g or YALI1_F36733g

Other Amino Acid Metabolism
1. nitrilase
   2 H2O + alpha_Aminopropiononitrile → ammonium + L-alanine  (cytoplasm)
   Genes: YALI1_B09367g or YALI1_F36733g
2. nitrilase
   2 H2O + gamma Amino gamma cyanobutanoate → ammonium + L-glutamate  (cytoplasm)
   Genes: YALI1_B09367g or YALI1_F36733g

Transport Nuclear
1. 2 Octaprenyl 6 hydroxyphenol nuclear transport
   2 Octaprenyl 6 hydroxyphenol 5 repeating units [cytoplasm] ⇌ 2 Octaprenyl 6 hydroxyphenol 5 repeating units [nucleus]
   Genes: YALI1_B11519g or YALI1_B19567g or YALI1_B27009g or YALI1_D13790g

Tyrosine Tryptophan and Phenylalanine Metabolism
1. amidase
   H2O + 2 → ammonium + Phenylacetic_acid  (cytoplasm)
   Genes: COBRAProtein165
2. amidase
   H2O + Indole 3 acetamide → ammonium + indole-3-acetate  (cytoplasm)
   Genes: COBRAProtein165

Transport, Peroxisomal
1. Dodecanedioate peroxisomal transport
   Dodecanedioate [cytoplasm] → Dodecanedioate [extracellular]
2. Hexadecanedioate peroxisomal transport
   Hexadecanedioate [cytoplasm] → Hexadecanedioate [extracellular]

Pyruvate Metabolism
1. acetyl CoA synthetase
   CoA + ATP + Acetate + H+_p+1 → acetyl-CoA + AMP + diphosphate  (peroxisome)
   Genes: YALI1_F08845g

D-Limonene synthase
1. D-Limonene synthase
   geranyl diphosphate → D-Limonene  (cytoplasm)

Transport
1. D-Limonene transport
   D-Limonene [cytoplasm] ⇌ D-Limonene [extracellular]
2. 3-dehydroshikimate transport
   3-dehydroshikimate [cytoplasm] ⇌ 3-dehydroshikimate [extracellular] + H+_p+1 [extracellular]